One subsystem of EMBL GEMs Anaerobacillus macyae DSM 16346, a genome-scale metabolic model of Anaerobacillus macyae DSM 16346: 4 reactions and 7 genes.
The model file names no subsystems; reactions are grouped by the subsystem or pathway that their identifiers have in BiGG, VMH, KEGG or MetaCyc, so a group may be only a fragment of its pathway.

- Glycolate + O2 → Glyoxylate + Hydrogen peroxide in the cytosol. Glycolate oxidase (EC 1.1.3.15), encoded by PQ475_RS11300 and PQ475_RS11295 and WP_048309439.1.
- Glyoxylate + H2O + NAD+ → 2 H+ + NADH + Oxalate in the cytosol. Glyoxylate oxidase, encoded by PQ475_RS20990 or PQ475_RS02950.
- Glyoxylate + H2O + O2 → H+ + Hydrogen peroxide + Oxalate in the cytosol. Glyoxylate dehydrogenase (EC 1.2.3.5), encoded by fni.
- Glycine + H2O + O2 → Glyoxylate + Hydrogen peroxide + Ammonium in the cytosol. Glycine oxidase (EC 1.4.3.19, 1.4.3.3), encoded by thiO.

Subsystem: Glyoxylate and dicarboxylate metabolism